Desulfovibrio piger ATCC 29098 (cgj-tang/MAMBO_MCMC_run): Cofactor and Prosthetic Group Biosynthesis
Organism: Desulfovibrio piger ATCC 29098
71 reactions and 64 genes.
The model file names no subsystems; reactions are grouped by the subsystem or pathway that their identifiers have in BiGG, VMH, KEGG or MetaCyc, so a group may be only a fragment of its pathway.

- H2O + O-Phospho-4-hydroxy-L-threonine -> 4-Hydroxy-L-threonine + phosphate in the cytosol. 4-Hydroxy-L-threonine synthase (EC 4.2.3.1), encoded by 0000000.0.peg.2120.
- apoprotein + CoA -> acyl carrier protein + H+ + adenosine 3',5'-bismonophosphate(4-) in the cytosol. acyl-carrier protein synthase (EC 2.7.8.7), encoded by 0000000.0.peg.1076.
- chorismate + L-glutamine -> 4-amino-4-deoxychorismate + L-glutamate(1-) in the cytosol. 4-amino-4-deoxychorismate synthase (EC 2.6.1.85), encoded by 0000000.0.peg.633.
- ATP + Dihydropteroate + L-glutamate(1-) -> ADP + 7,8-Dihydrofolate + H+ + phosphate in the cytosol. dihydrofolate synthase (EC 6.3.2.12), encoded by 0000000.0.peg.1273.
- ATP + L-glutamate(1-) + tRNA (Glu) -> AMP + L-Glutamyl-tRNA(Glu) + Diphosphate in the cytosol. Glutamyl-tRNA synthetase (EC 6.1.1.17), encoded by 0000000.0.peg.2149.
- L-Glutamyl-tRNA(Glu) + H+ + NADPH -> L-Glutamate 1-semialdehyde + NADP+ + tRNA (Glu) in the cytosol. glutamyl-tRNA reductase (EC 1.2.1.70), encoded by 0000000.0.peg.852.
- L-Glutamate 1-semialdehyde <-> 5-Amino-4-oxopentanoate in the cytosol. glutamate-1-semialdehyde aminotransferase (EC 5.4.3.8), encoded by 0000000.0.peg.2328.
- 2 5-Amino-4-oxopentanoate -> 2 H2O + H+ + Porphobilinogen in the cytosol. porphobilinogen synthase (EC 4.2.1.24), encoded by 0000000.0.peg.2244.
- H2O + 4 Porphobilinogen -> Hydroxymethylbilane + 4 Ammonium in the cytosol. hydroxymethylbilane synthase (EC 4.3.1.8), encoded by 0000000.0.peg.1072.
- Hydroxymethylbilane -> H2O + Uroporphyrinogen III in the cytosol. uroporphyrinogen-III synthase (EC 4.2.1.75), encoded by 0000000.0.peg.1524.
- 2 S-Adenosyl-L-methionine + Uroporphyrinogen III -> 2 S-Adenosyl-L-homocysteine + dihydrosirohydrochlorin + H+ in the cytosol. uroporphyrinogen methyltransferase (EC 2.1.1.107), encoded by 0000000.0.peg.1524.
- dihydrosirohydrochlorin + NAD+ -> H+ + NADH + sirohydrochlorin in the cytosol. sirohydrochlorin dehydrogenase (NAD) (EC 1.3.1.76, 2.1.1.107), encoded by 0000000.0.peg.1524 or 0000000.0.peg.854.
- Fe2+ + sirohydrochlorin -> 3 H+ + Siroheme in the cytosol. sirohydrochlorin ferrochelatase (EC 2.1.1.107, 1.3.1.76, 4.99.1.4), encoded by 0000000.0.peg.1938 or 0000000.0.peg.2114.
- Adenosyl cobyrinate diamide + 4 ATP + 4 L-glutamine + 4 H2O -> adenosyl-cobyric acid + 4 ADP + 4 L-glutamate(1-) + 4 H+ + 4 phosphate in the cytosol. adenosylcobyric acid synthase (glutamine-hydrolysing) (EC 6.3.5.10), encoded by 0000000.0.peg.160.
- 5-amino-1-(5-phospho-D-ribosyl)imidazole + H2O + NAD+ -> 4-Amino-2-methyl-5-phosphomethylpyrimidine + 2 Formate + 3 H+ + NADH in the cytosol. 4-amino-2-methyl-5-phosphomethylpyrimidine synthetase, encoded by 411464.8.peg.1085.
- 4-Amino-2-methyl-5-phosphomethylpyrimidine + ATP -> 2-Methyl-4-amino-5-hydroxymethylpyrimidine diphosphate + ADP in the cytosol. phosphomethylpyrimidine kinase (EC 2.7.4.7), encoded by 0000000.0.peg.2364.
- 2-Methyl-4-amino-5-hydroxymethylpyrimidine diphosphate + 4-Methyl-5-(2-phosphoethyl)-thiazole + H+ -> Diphosphate + Thiamin monophosphate in the cytosol. thiamine-phosphate diphosphorylase (EC 2.5.1.3), encoded by 0000000.0.peg.2257.
- ATP + Thiamin monophosphate -> ADP + Thiamine diphosphate in the cytosol. thiamine-phosphate kinase (EC 2.7.4.16), encoded by 0000000.0.peg.2191.
- 5-Amino-6-(5-phosphoribosylamino)uracil + H+ + NADPH -> 5-Amino-6-(5-phosphoribitylamino)uracil + NADP+ in the cytosol. 5-amino-6-(5-phosphoribosylamino)uracil reductase (EC 1.1.1.193), encoded by 0000000.0.peg.289.
- 5-Amino-6-(5-phosphoribitylamino)uracil + H2O -> 4-(1-D-Ribitylamino)-5-aminouracil + phosphate in the cytosol. pyrimidine phosphatase (EC 3.1.3.-), no gene assigned.
- 4-(1-D-Ribitylamino)-5-aminouracil + 3,4-dihydroxy-2-butanone 4-phosphate -> 6,7-Dimethyl-8-(1-D-ribityl)lumazine + 2 H2O + phosphate in the cytosol. riboflavin synthase (EC 2.5.1.9), encoded by 0000000.0.peg.287.
- 2 6,7-Dimethyl-8-(1-D-ribityl)lumazine -> 4-(1-D-Ribitylamino)-5-aminouracil + Riboflavin in the cytosol. riboflavin synthase (EC 2.5.1.9), encoded by 0000000.0.peg.288.
- ATP + Riboflavin -> ADP + FMN + H+ in the cytosol. riboflavin kinase (EC 2.7.1.26), encoded by 0000000.0.peg.1711.
- ATP + FMN + H+ -> FAD + Diphosphate in the cytosol. FMN adenylyltransferase (EC 2.7.7.2), encoded by 0000000.0.peg.1711.
- L-aspartate(1-) + H+ -> beta-alanine + CO2 in the cytosol. aspartate 1-decarboxylase (EC 4.1.1.15), encoded by 0000000.0.peg.1493.
- beta-alanine + ATP + (R)-Pantoate -> AMP + H+ + (R)-Pantothenate + Diphosphate in the cytosol. pantothenate synthase (EC 6.3.2.1), encoded by 0000000.0.peg.1395.
- ATP + (R)-Pantothenate -> D-4'-Phosphopantothenate + ADP + H+ in the cytosol. pantothenate kinase (EC 2.7.1.33), encoded by 0000000.0.peg.1574.
- L-aspartate(1-) + Fumarate -> H+ + Iminoaspartate + Succinate in the cytosol. L-aspartate oxidase (EC 1.4.3.16), no gene assigned.
- Dihydroxyacetone phosphate + Iminoaspartate -> 2 H2O + phosphate + quinolinate(2-) in the cytosol. quinolinate synthase (EC 4.1.99.-), encoded by 0000000.0.peg.330.
- 2 H+ + 5-Phospho-alpha-D-ribose 1-diphosphate + quinolinate(2-) -> CO2 + Nicotinate D-ribonucleotide + Diphosphate in the cytosol. nicotinate-nucleotide diphosphorylase (carboxylating) (EC 2.4.2.19), encoded by 0000000.0.peg.331.
- 5,6-Dimethylbenzimidazole + Nicotinate D-ribonucleotide -> N1-(5-Phospho-alpha-D-ribosyl)-5,6-dimethylbenzimidazole + H+ + Nicotinate in the cytosol. Nicotinate-nucleotide dimethylbenzimidazole phosphoribosyltransferase (EC 2.4.2.21), encoded by 0000000.0.peg.1904.
- N1-(5-Phospho-alpha-D-ribosyl)-5,6-dimethylbenzimidazole + H2O -> phosphate + N1-(alpha-D-ribosyl)-5,6-dimethylbenzimidazole in the cytosol. alpha-ribazole 5-phosphate phosphatase (EC 3.1.3.-), encoded by 0000000.0.peg.374.
- Adenosine-GDP-cobinamide + N1-(alpha-D-ribosyl)-5,6-dimethylbenzimidazole -> Adenosylcobalamin + GMP + H+ in the cytosol. Adenosylcobalamin 5-phosphate synthase (EC 3.1.3.73), encoded by 0000000.0.peg.2300.
- ATP + Cob(I)alamin + H+ <-> Adenosylcobalamin + triphosphate(5-) in the cytosol. cob(I)alamin adenosyltransferase (EC 2.5.1.17), encoded by 0000000.0.peg.1947.
- ATP + Cobinamide + H+ <-> Adenosyl cobinamide + triphosphate(5-) in the cytosol. Cobinamide adenyltransferase (EC 2.5.1.17), encoded by 0000000.0.peg.1947.
- Adenosyl cobinamide + ATP -> Adenosyl cobinamide phosphate + ADP + H+ in the cytosol. Adenosyl cobinamide kinase (EC 2.7.1.156), encoded by 0000000.0.peg.2299.
- Adenosyl cobinamide phosphate + GTP + H+ -> Adenosine-GDP-cobinamide + Diphosphate in the cytosol. Adenosyl cobinamide phosphate guanyltransferase (EC 2.7.1.156), encoded by 0000000.0.peg.2299.
- L-aspartate(1-) + O2 -> Hydrogen peroxide + H+ + Iminoaspartate in the cytosol. L-aspartate oxidase (EC 1.4.3.16), encoded by 0000000.0.peg.329.
- S-Adenosyl-L-methionine + Dethiobiotin + Sulfur -> Biotin + 5-Deoxyadenosine + H+ + L-methionine in the cytosol. Biotin synthase (EC 2.8.1.6), encoded by 0000000.0.peg.140.
- S-Adenosyl-L-methionine + cobalt-precorrin 2 -> S-Adenosyl-L-homocysteine + cobalt-precorrin 3 + H+ in the cytosol. precorrin-2 C20-methyltransferase (EC 2.1.1.130), encoded by 0000000.0.peg.320.
- S-Adenosyl-L-methionine + cobalt-precorrin 3 -> S-Adenosyl-L-homocysteine + cobalt-precorrin 4 in the cytosol. precorrin-3B C17-methyltransferase (EC 2.1.1.131), no gene assigned.
- cobalt-precorrin 6 + H+ + NADPH -> cobalt-dihydro-precorrin 6 + NADP+ in the cytosol. precorrin-6A reductase (EC 1.3.1.54), encoded by 411464.8.peg.163.
- D-ribulose 5-phosphate(2-) -> 3,4-dihydroxy-2-butanone 4-phosphate + Formate + H+ in the cytosol. 3,4-Dihydroxy-2-butanone-4-phosphate synthase (EC 4.1.99.12), encoded by (0000000.0.peg.1381 and 0000000.0.peg.1799) or 0000000.0.peg.1799.
- ATP + Dephospho-CoA -> ADP + CoA + H+ in the cytosol. dephospho-CoA kinase (EC 2.7.1.24), no gene assigned.
- Glyceraldehyde 3-phosphate + H+ + pyruvate -> CO2 + 1-deoxy-D-xylulose 5-phosphate in the cytosol. 1-deoxy-D-xylulose 5-phosphate synthase (EC 4.1.3.37), encoded by 0000000.0.peg.849.
- ATP + L-cysteine + 1-deoxy-D-xylulose 5-phosphate + L-tyrosine -> 4-Hydroxy-benzyl alcohol + 4-Methyl-5-(2-phosphoethyl)-thiazole + L-alanine + AMP + CO2 + H2O + H+ + Diphosphate in the cytosol. thiazole phosphate synthesis, encoded by (0000000.0.peg.2193 and 0000000.0.peg.2194 and 0000000.0.peg.2195 and 0000000.0.peg.79) or (0000000.0.peg.2193 and 0000000.0.peg.2195 and 0000000.0.peg.2457 and 0000000.0.peg.79).
- L-alanine + H+ + Pimeloyl-CoA <-> 8-Amino-7-oxononanoate + CO2 + CoA in the cytosol. 8-amino-7-oxononanoate synthase (EC 2.3.1.47), encoded by 0000000.0.peg.1664 or 0000000.0.peg.1925.
- 8-Amino-7-oxononanoate + S-Adenosyl-L-methionine <-> S-Adenosyl-4-methylthio-2-oxobutanoate + 7,8-Diaminononanoate in the cytosol. adenosylmethionine-8-amino-7-oxononanoate transaminase (EC 2.6.1.62), encoded by 0000000.0.peg.141.
- D-Erythrose 4-phosphate + H2O + NAD+ <-> 4-Phospho-D-erythronate + 2 H+ + NADH in the cytosol. Erythrose 4-phosphate dehydrogenase (EC 1.2.1.72), encoded by 0000000.0.peg.1566 or 0000000.0.peg.2142.
- GTP + H2O -> 7,8-dihydroneopterin 3'-triphosphate(4-) + Formate + H+ in the cytosol. GTP cyclohydrolase I (EC 3.5.4.16), encoded by 0000000.0.peg.1218.
- ATP + GTP -> AMP + Guanosine 3-diphosphate 5-triphosphate + H+ in the cytosol. GTP diphosphokinase (EC 2.7.6.5), encoded by 0000000.0.peg.7.
- 4-hydroxybenzoate + all-trans-Octaprenyl diphosphate -> 3-Octaprenyl-4-hydroxybenzoate + Diphosphate in the cytosol. Hydroxybenzoate octaprenyltransferase (EC 2.5.1.39), encoded by 0000000.0.peg.2008.
- 3-Octaprenyl-4-hydroxybenzoate + H+ -> 2-Octaprenylphenol + CO2 in the cytosol. Octaprenyl-hydroxybenzoate decarboxylase (EC 4.1.1.-), encoded by 0000000.0.peg.118 or 0000000.0.peg.1208.
- 4-Amino-5-hydroxymethyl-2-methylpyrimidine + ATP -> 4-Amino-2-methyl-5-phosphomethylpyrimidine + ADP + H+ in the cytosol. hydroxymethylpyrimidine kinase (ATP) (EC 2.7.1.49), encoded by 0000000.0.peg.2364.
- 2-C-methyl-D-erythritol 4-phosphate + CTP + H+ -> 4-(cytidine 5-diphospho)-2-C-methyl-D-erythritol + Diphosphate in the cytosol. 2-C-methyl-D-erythritol 4-phosphate cytidylyltransferase (EC 2.7.7.60), encoded by 0000000.0.peg.450.
- 4-(cytidine 5-diphospho)-2-C-methyl-D-erythritol + ATP -> 2-phospho-4-(cytidine 5-diphospho)-2-C-methyl-D-erythritol + ADP + H+ in the cytosol. 4-(cytidine 5-diphospho)-2-C-methyl-D-erythritol kinase (EC 2.7.1.148), encoded by 0000000.0.peg.962.
- 2-phospho-4-(cytidine 5-diphospho)-2-C-methyl-D-erythritol -> 2-C-methyl-D-erythritol 2,4-cyclodiphosphate + CMP in the cytosol. 2-C-methyl-D-erythritol 2,4-cyclodiphosphate synthase (EC 4.6.1.12), encoded by 0000000.0.peg.450.
- 2-C-methyl-D-erythritol 2,4-cyclodiphosphate + NADH -> 1-hydroxy-2-methyl-2-(E)-butenyl 4-diphosphate + H2O + NAD+ in the cytosol. 2C-methyl-D-erythritol 2,4 cyclodiphosphate dehydratase (EC 1.17.7.1), encoded by 0000000.0.peg.843.
- 1-hydroxy-2-methyl-2-(E)-butenyl 4-diphosphate + H+ + NADH -> Dimethylallyl diphosphate + H2O + NAD+ in the cytosol. 1-hydroxy-2-methyl-2-(E)-butenyl 4-diphosphate reductase (dmpp) (EC 1.17.1.2), encoded by 0000000.0.peg.1628.
- Dimethylallyl diphosphate + Isopentenyl diphosphate -> Geranyl diphosphate + Diphosphate in the cytosol. dimethylallyltranstransferase (EC 2.5.1.1), encoded by 0000000.0.peg.848.
- Geranyl diphosphate + Isopentenyl diphosphate -> Farnesyl diphosphate + Diphosphate in the cytosol. geranyltranstransferase (EC 2.5.1.10), encoded by 0000000.0.peg.848.
- Farnesyl diphosphate + 8 Isopentenyl diphosphate -> 8 Diphosphate + Undecaprenyl diphosphate in the cytosol. Undecaprenyl diphosphate synthase (EC 2.5.1.31), no gene assigned.
- 1-hydroxy-2-methyl-2-(E)-butenyl 4-diphosphate + H+ + NADH -> H2O + Isopentenyl diphosphate + NAD+ in the cytosol. 1-hydroxy-2-methyl-2-(E)-butenyl 4-diphosphate reductase (ipdp) (EC 1.17.1.2), encoded by 0000000.0.peg.1628.
- 3-methyl-2-oxobutanoate + H2O + 5,10-Methylenetetrahydrofolate -> 2-Dehydropantoate + 5,6,7,8-Tetrahydrofolate in the cytosol. 3-methyl-2-oxobutanoate hydroxymethyltransferase (EC 2.1.2.11), encoded by 0000000.0.peg.1522.
- ATP + NAD+ -> ADP + H+ + NADP+ in the cytosol. NAD kinase (EC 2.7.1.23), encoded by 0000000.0.peg.1069.
- ATP + Deamino-NAD+ + Ammonium -> AMP + H+ + NAD+ + Diphosphate in the cytosol. NAD synthase (nh3) (EC 6.3.1.5), encoded by 0000000.0.peg.1209.
- N-((R)-4-Phosphopantothenoyl)-L-cysteine + H+ -> CO2 + Pantetheine 4'-phosphate in the cytosol. phosphopantothenoylcysteine decarboxylase (EC 4.1.1.36), encoded by 0000000.0.peg.1561.
- H2O + Guanosine 3,5-bis(diphosphate) -> GDP + Diphosphate in the cytosol. guanosine-3,5-bis(diphosphate) 3-diphosphatase (EC 3.1.7.2), encoded by 0000000.0.peg.7.
- ATP + Pyridoxamine -> ADP + H+ + Pyridoxamine 5'-phosphate in the cytosol. pyridoxamine kinase (EC 4.2.3.12), encoded by 0000000.0.peg.2102.
- ATP + Pyridoxal -> ADP + H+ + Pyridoxal 5'-phosphate in the cytosol. pyridoxal kinase (EC 1.4.3.6), encoded by 0000000.0.peg.2102.
- ATP + Pyridoxine -> ADP + H+ + Pyridoxine 5'-phosphate in the cytosol. pyridoxine kinase (EC 3.4.2.1), encoded by 0000000.0.peg.2102.